Carbohydrate Metabolism in an organism or community that the file does not name
Subsystem of SRR9220527.asm1 (Gibbons-Lab/2021_microbiome_course_data), a genome-scale metabolic model of an organism or community that the file does not name. It holds 13 reactions and 12 genes.
The model file names no subsystems; reactions are grouped by the subsystem or pathway that their identifiers have in BiGG, VMH, KEGG or MetaCyc, so a group may be only a fragment of its pathway.

1. 6-phospho-beta-galactosidase (6PGALSZ_1)
   H2O + Lactose-6-phosphate ⇌ D-Galactose 6-phosphate + Beta-D-Glucose  (cytosol)
   Genes: k141_0_152

2. ATP D-glucose 6-phosphotransferase (GLCBPP)
   ATP + Beta-D-Glucose → ADP + Beta D glucose 6 phosphate + H+  (cytosol)
   Genes: k141_27_84

3. Alpha-D-Glucose 1-epimerase (GLCE)
   D-Glucose ⇌ Beta-D-Glucose  (cytosol)
   Genes: k141_48_41

4. Arbutin 6-phosphate glucohydrolase (AB6PGH_1)
   Arbutin 6-phosphate + H2O → Beta D glucose 6 phosphate + Hydroquinone  (cytosol)
   Genes: k141_0_11

5. Acetolactate decarboxylase (ACLDC), EC 4.1.1.5
   (S)-2-Acetolactate + H+ → R Acetoin + CO2  (cytosol)
   Genes: k141_0_173

6. N-acetyl-D-mannosamine kinase (AMANK_1)
   N-Acetyl-D-mannosamine + ATP → N-Acetyl-D-mannosamine 6-phosphate + ADP + H+  (cytosol)
   Genes: k141_19_9

7. Gluconokinase (GNK_1)
   ATP + D-Gluconate → 6-Phospho-D-gluconate + ADP + H+  (cytosol)
   Genes: k141_17_110

8. Hexokinase (D-glucose:ATP) (HEX1_1)
   ATP + D-Glucose → ADP + D-Glucose 6-phosphate + H+  (cytosol)
   Genes: k141_27_84

9. Hexokinase (D-fructose:ATP) (HEX7_1)
   ATP + D-Fructose → ADP + D-Fructose 6-phosphate + H+  (cytosol)
   Genes: k141_20_161

10. NAD synthase (nh3) (NADS1_1)
   ATP + Deamino-NAD+ + Ammonium → AMP + NAD+ + Diphosphate + H+  (cytosol)
   Genes: k141_20_147

11. Phosphoglycolate phosphatase (PGLYCP_1)
   2-Phosphoglycolate + H2O → Glycolate + Phosphate  (cytosol)
   Genes: k141_42_103

12. Ribokinase reversible (RBK2)
   ATP + D-Ribose → ADP + Alpha-D-Ribose 5-phosphate + H+  (cytosol)
   Genes: k141_20_161

13. Tagatose-6-phosphate kinase (T6PK)
   ATP + D-Tagatose 6-phosphate → ADP + D-Tagatose 1,6-biphosphate + H+  (cytosol)
   Genes: k141_20_222 and k141_20_223